2702.100 (emmamglass/Gardnerella_Pangenome): Riboflavin metabolism
Organism: Gardnerella vaginalis
4 reactions and 3 genes.
The model file names no subsystems; reactions are grouped by the subsystem or pathway that their identifiers have in BiGG, VMH, KEGG or MetaCyc, so a group may be only a fragment of its pathway.
Gene identifiers with a prefix, such as gva:HMPREF0424_0288, appear to be sequence matches in KEGG and can belong to other species.

reaction | equation | compartment | EC | gene rule | PMID
rxn32424_c: ATP:riboflavin 5'-phosphotransferase | Riboflavin + ATP ⇌ FMN + ADP | cytosol | 2.7.1.26 | gva:HMPREF0424_0288 or sbr:SY1_23010 | -
rxn33129_c: ATP:FMN adenylyltransferase | ATP + FMN → FAD + PPi | cytosol | 2.7.7.2 | gva:HMPREF0424_0288 or sbr:SY1_23010 | -
rxn31834_c: 5-amino-6-(5-phosphoribitylamino)uracil phosphatase | 5-Amino-6--5-phosphoribitylaminouracil + H2O → 4--1-D-Ribitylamino-5-aminouracil + Phosphate | cytosol | 3.1.3.-, 3.1.3.104 | lbw:C3V36_08805 | -
rxn00121_c: FAD nucleotidohydrolase | FAD + H2O → FMN + AMP + 2 H+ | cytosol | 3.6.1.18, 3.6.1.9 | - | -

Genes: gva:HMPREF0424_0288, sbr:SY1_23010, lbw:C3V36_08805